Organism: Saccharomyces cerevisiae
Category: Metabolic

Summary:
The biosynthesis of cardiolipin (CL) begins in the endoplasmic reticulum. Glycerone phosphate interacts with an NADPH resulting in the release of NADP and glycerol 3-phosphate. Glycerol 3-phosphate reacts with glycerol-3-phosphate O-acyltransferase resulting in the release of 1-acyl-sn-glycerol 3-phosphate (lysophosphatidic acid or LysoPA). The resulting compound reacts with an acyl-CoA via lysophosphatidate acyltransferase, resulting in the release of a phosphatidic acid (PA or 1,2-diacyl-sn-glycerol 3-phosphate). Phosphatidic acid is transported to the mitochondrial outer membrane. Once in, it gets transported into the mitochondrial inner membrane. The phosphatidic acid reacts with cytidine triphosphate through a phosphatidate cytidyltransferase resulting in the release of a CDP-diacylglycerol (CDP-DG). The resulting compound reacts with a glycerol 3-phosphate through a CDP-diacylglycerol-glycerol-3-phosphate 3-phosphatidyltransferase resulting in the release of cytidine monophosphate and phosphatidylglycerophosphate (PGP). PGP reacts with phosphatidylglycerophosphatase GEP4 resulting in the release of phosphatidylglycerol (PG). PG reacts with a CDP-DG through a cardiolipin synthase resulting in the release of CL and cytidine monophosphate. Cardiolipin remodelling begins with the removal of an acyl chain to form 1-monolysocardiolipin (1-MLCL) via the lipase Cld1p. This is followed by the enzyme Taz1p transferring an acyl chain from a phospholipid (e.g. phosphatidylcholine) to reform cardiolipin.

Reactions and transport:
1. Hydrogen Ion + Glycerone phosphate + NADPH => NADP + Glycerol 3-phosphate
2. (2E)-Hexadecenoyl-CoA + Glycerol 3-phosphate => Coenzyme A + 1-palmitoylglycerol 3-phosphate; catalyst: Glycerol-3-phosphate O-acyltransferase (GPT2, SCT1)
3. Palmityl-CoA + 1-palmitoylglycerol 3-phosphate => Coenzyme A + PA(14:1(11Z)/16:1(9Z)); catalyst: oleoyl-CoA: lysophosphatidate acyltransferase (LOA1, ALE1, TGL4, SLC1, TGL5)
4. Transport: PA(14:1(11Z)/16:1(9Z)) [Mitochondrial Outer Membrane] => PA(14:1(11Z)/16:1(9Z)) [Inner Membrane]; transporter: Ups1/Mdm35p heterodimer (UPS1, MDM35)
5. Transport: PA(14:1(11Z)/16:1(9Z)) [Endoplasmic Reticulum] => PA(14:1(11Z)/16:1(9Z)) [Mitochondrial Outer Membrane]; transporter: ERMES COMPLEX (MMM1, MDM12, MDM10, MDM34)
6. Cytidine triphosphate + Hydrogen Ion + PA(14:1(11Z)/16:1(9Z)) => CDP-DG(14:1(11Z)/16:1(9Z)) + Pyrophosphate; catalyst: Phosphatidate cytidylyltransferase (CDS1, TAM41); EC 2.7.7.41
7. CDP-DG(14:1(11Z)/16:1(9Z)) + Glycerol 3-phosphate => Cytidine monophosphate + Hydrogen Ion + PGP(14:1(11Z)/16:1(9Z)); catalyst: CDP-diacylglycerol--glycerol-3-phosphate 3-phosphatidyltransferase (PGS1); EC 2.7.8.5
8. Water + PGP(14:1(11Z)/16:1(9Z)) => PG(14:1(11Z)/16:1(9Z)) + Phosphate; catalyst: Phosphatidylglycerophosphatase GEP4, mitochondrial (GEP4); EC 3.1.3.27
9. PG(14:1(11Z)/16:1(9Z)) + CDP-DG(16:1(11Z)/20:0) => Cytidine monophosphate + CL(14:1(11Z)/16:1(9Z)/16:1(11Z)/20:0) + Hydrogen Ion; catalyst: Cardiolipin synthase (CMP-forming) (CRD1); EC 2.7.8.41
10. CL(14:1(11Z)/16:1(9Z)/16:1(11Z)/20:0) => CL(14:1(11Z)/16:1(9Z)/16:1(11Z)/20:0) (the change is not specified)
11. CL(14:1(11Z)/16:1(9Z)/16:1(11Z)/20:0) => 1-MLCL(0:0/16:0/16:0/16:0); catalyst: lipase Cldp1 (CENPK1137D_3078)
12. 1-MLCL(0:0/16:0/16:0/16:0) => 2-MLCL(16:0/16:0/16:0/0:0)
13. 2-MLCL(16:0/16:0/16:0/0:0) => 2-MLCL(16:0/16:0/16:0/0:0) (the change is not specified)
14. 2-MLCL(16:0/16:0/16:0/0:0) => CL(14:1(11Z)/16:1(9Z)/16:1(11Z)/20:0); catalyst: transacylase Taz1p (CENPK1137D_1833)

Proteins:
Glycerol-3-phosphate O-acyltransferase 2 (GPT2, P36148); Glycerol-3-phosphate O-acyltransferase 1 (SCT1, P32784); acyl-CoA:lyso-phospholipid acyltransferase (ALE1, Q08548); Probable 1-acyl-sn-glycerol-3-phosphate acyltransferase (SLC1, P33333); Lipase 4 (TGL4, P36165); Lysophosphatidic acid:oleoyl-CoA acyltransferase 1 (LOA1, Q06508); Lipase 5 (TGL5, Q12043); CDP-diacylglycerol--glycerol-3-phosphate 3-phosphatidyltransferase (PGS1, P25578); Phosphatidate cytidylyltransferase, mitochondrial (TAM41, P53230); Phosphatidylglycerophosphatase GEP4, mitochondrial (GEP4, P38812); Protein UPS1, mitochondrial (UPS1, Q05776); Mitochondrial distribution and morphology protein 34 (MDM34, P53083); Phosphatidate cytidylyltransferase (CDS1, P38221); Mitochondrial distribution and morphology protein 35 (MDM35, O60200); Maintenance of mitochondrial morphology protein 1 (MMM1, P41800); Mitochondrial distribution and morphology protein 10 (MDM10, P18409); Mitochondrial distribution and morphology protein 12 (MDM12, Q92328); Cardiolipin synthase (CMP-forming) (CRD1, Q07560); lipase Cldp1 (CENPK1137D_3078, N1P9W4); transacylase Taz1p (CENPK1137D_1833, N1NWI7)

Metabolites:
(2E)-Hexadecenoyl-CoA; 1-MLCL(0:0/16:0/16:0/16:0); 1-palmitoylglycerol 3-phosphate; 2-MLCL(16:0/16:0/16:0/0:0); CDP-DG(14:1(11Z)/16:1(9Z)); CDP-DG(16:1(11Z)/20:0); CL(14:1(11Z)/16:1(9Z)/16:1(11Z)/20:0); Coenzyme A; Cytidine monophosphate; Cytidine triphosphate; Glycerol 3-phosphate; Glycerone phosphate; Hydrogen Ion; NADP; NADPH; PA(14:1(11Z)/16:1(9Z)); PG(14:1(11Z)/16:1(9Z)); PGP(14:1(11Z)/16:1(9Z)); Palmityl-CoA; Phosphate; Pyrophosphate; Water

Pathway: Cardiolipin Biosynthesis CL(14:1(11Z)/16:1(9Z)/16:1(11Z)/20:0) (SMP0009298, PW010156)